Exchange and demand reactions in an organism or community that the file does not name
Subsystem of NceranaeBRL01 (maureencarey/paradigm), a genome-scale metabolic model of an organism or community that the file does not name. It holds 146 reactions.

Boundary reactions, extracellular, both ways: L-Arabinose; Coprogen; Copper; L-Cysteine; Dodecanoate (n-C12:0); Phosphoethanolamine KDO(2)-lipid (A); Iron (Fe3+); Fe(III)dicitrate; Ferrichrome; Fe-enterobactin; Hydrogen peroxide; Potassium; Maltotriose; Maltotetraose; Sodium; (O16 antigen)x4 core oligosaccharide lipid A; Protoheme C34H30FeN4O4; Tetradecanoate (n-C14:0); Zinc; H+; Aerobactin; Cold adapted KDO(2)-lipid (A); Core oligosaccharide lipid A diphosphate; Fe(III)hydroxamate; Reduced glutathione; Maltohexaose; Maltopentaose; Magnesium; Manganese; Molybdate; Octadecenoate (n-C18:1); Sulfate; Trehalose; KDO(2)-lipid IV(A); H2O; Ergosterol; Hexadecanoate (n-C16:0); Hexadecenoate (n-C16:1); Octadecanoate (n-C18:0); L-Glutamate; Maltose; Zymosterol; D-Glucose; D-Xylose; Thiosulfate; Calcium; L-Arginine; D-Galactose; Fe2+; Cys Gly; Nickel; Phosphatidylethanolamine (18:0/18:2(9Z,12Z)); Phosphatidylethanolamine (18:1(11Z)/18:2(9Z,12Z)); Phosphatidylethanolamine (18:1(11Z)/18:3(5Z,9Z,12Z)); Phosphatidylethanolamine (18:1(9Z)/18:1(9Z)); Phosphatidylethanolamine (18:1(9Z)/18:4(5Z,9Z,12Z,15Z)); Phosphatidylglycerophosphate (1-(11Z)-octadecenoyl,2-hexadecanoyl, 18:1(11Z)/16:0); Cadmium; Decanoate (n-C10:0); (enterobacterial common antigen)x4 core oligosaccharide lipid A; Generic ferrioxamine-Fe-III; Mercury charged 2; Hexanoate (n-C6:0); Core oligosaccharide lipid A; KDO(2)-lipid (A); Octanoate (n-C8:0); Fecosterol; Salmochelin-S2-Fe-III; Salmochelin-S4-Fe-III; 1' Phosphoethanolamin lipidIVa; 1-Phosphatidyl-D-myo-inositol (1-(9Z)-octadecenoyl,2-hexadecanoyl, 18:1(9Z)/16:0); Phosphatidylethanolamine (18:0/18:1(9Z)); Phosphatidylethanolamine (18:1(9Z)/18:2(9Z,12Z)); Phosphatidylglycerol (1-(11Z)-octadecenoyl,2-hexadecanoyl, 18:1(11Z)/16:0); Phosphatidylglycerol (1-(9Z)-octadecenoyl,2-hexadecanoyl, 18:1(9Z)/16:0); Phosphatidylglycerophosphate (1-(9Z)-octadecenoyl,2-hexadecanoyl, 18:1(9Z)/16:0); Ferrichrome C24H38FeN9O11; Oxidized glutathione; Tetradecenoate (n-C14:1); 4-Amino-4-deoxy-L-arabinose modified core oligosaccharide lipid A; Ferric 2,3-dihydroxybenzoylserine; Episterol; Co2+; Phosphatidylethanolamine (18:0/18:3(5Z,9Z,12Z)); Phosphatidylethanolamine (18:0/18:4(5Z,9Z,12Z,15Z)); Phosphatidylethanolamine (18:1(11Z)/18:1(9Z)); Phosphatidylethanolamine (18:1(11Z)/18:4(5Z,9Z,12Z,15Z)); Phosphatidylethanolamine (18:2(9Z,12Z)/18:3(5Z,9Z,12Z)); 1,4-alpha-D-glucan; Lanosterol; 1-Phosphatidyl-D-myo-inositol (1-(11Z)-octadecenoyl,2-hexadecanoyl, 18:1(11Z)/16:0); Phosphatidylethanolamine (18:1(9Z)/18:3(5Z,9Z,12Z)); protein; Isolecyl-Prolyl-Lysine; Isoleucyl-Arginyl-Isoleucine; Isoleucyl-Asparaginyl-Histidine; Threonyl-Isoleucyl-Arginine; Threonyl-Asparaginyl-Tyrosine; Beta-1,3/1,4-glucan (Barley, n=1500, Glc beta1->3,4 Glc); Lysyl-Lysyl-Lysine; Adenosine 3',5'-bisphosphate; Leucyl-Asparaginyl-Aspartate; Valyl-Leucyl-Phenylalanine; Methionyl-Methionyl-Isoleucine; Aspartyl-Valyl-Asparagine; ATP; Tryptophanyl-Threonyl-Isoleucine.
Boundary reactions, periplasm, both ways: 1,2-ditetradec-7-enoyl-sn-glycerol 3-phosphate; Phosphatidylethanolamine (dihexadecanoyl, n-C16:0); Phosphatidylethanolamine (dihexadec-9enoyl, n-C16:1); Phosphatidylglycerol (didodecanoyl, n-C12:0); Phosphatidylglycerol (ditetradecanoyl, n-C14:0); Phosphatidylglycerol (dioctadec-11-enoyl, n-C18:1); Heptosyl-glucosyl-heptosyl-heptosyl-kdo2-lipidA; Phosphatidylglycerophosphate (dihexadec-9-enoyl, n-C16:1); Heptosyl-glucosyl-heptosyl-heptosyl-kdo2-lipidA (glucosediamine); Phosphatidylglycerophosphate (dioctadecanoyl, n-C18:0); Phosphatidylserine (dioctadec-11-enoyl, n-C18:1); Phosphatidylserine (ditetradecanoyl, n-C14:0); 1,2-dihexadec-9-enoyl-sn-glycerol 3-phosphate; Phosphatidylserine (dioctadecanoyl, n-C18:0); Phosphatidylethanolamine (ditetradec-7-enoyl, n-C14:1); Phosphatidylglycerol (dihexadec-9-enoyl, n-C16:1); Phosphatidylglycerophosphate (dihexadecanoyl, n-C16:0); Phosphatidylglycerophosphate (dioctadec-11-enoyl, n-C18:1); Phosphatidylserine (didodecanoyl, n-C12:0); Phosphatidylserine (dihexadecanoyl, n-C16:0); 1,2-ditetradecanoyl-sn-glycerol 3-phosphate; 1,2-dihexadecanoyl-sn-glycerol 3-phosphate; Phosphatidylserine (ditetradec-7-enoyl, n-C14:1); Phosphatidylserine (dihexadec-9-enoyl, n-C16:1); Periplasmic lipid A binding protein; 1' Phosphoethanolamin lipidIVa; Phosphatidylethanolamine (ditetradecanoyl, n-C14:0); Phosphatidylglycerol (dihexadecanoyl, n-C16:0); Phosphatidylglycerophosphate (didodecanoyl, n-C12:0); Phosphatidylglycerophosphate (ditetradec-7-enoyl, n-C14:1); 1,2-didodecanoyl-sn-glycerol 3-phosphate; 1,2-dioctadecanoyl-sn-glycerol 3-phosphate; 1,2-dioctadec-11-enoyl-sn-glycerol 3-phosphate; Phosphatidylethanolamine (didodecanoyl, n-C12:0); Phosphatidylethanolamine (dioctadecanoyl, n-C18:0); Phosphatidylethanolamine (dioctadec-11-enoyl, n-C18:1); Phosphatidylglycerol (ditetradec-7-enoyl, n-C14:1); Phosphatidylglycerol (dioctadecanoyl, n-C18:0); Phosphatidylglycerophosphate (ditetradecanoyl, n-C14:0).